Peptidoglycan biosynthesis in Azospirillum lipoferum (strain 4B)
Subsystem of Path2Models BMID000000140356, a genome-scale metabolic model of Azospirillum lipoferum (strain 4B). It holds 14 reactions and 21 genes.
The model assigns no subsystems; reactions are grouped by the KEGG pathway of their KEGG reaction, so a group may be only a fragment of its pathway. Arrows are two-way because the pipeline did not curate directions.

1. UDP-N-acetylmuramoyl-L-alanyl-D-glutamyl-meso-2,6-diaminoheptanedioate:D-alanyl-D-alanine ligase(ADP-forming) (MNXR5251_i), EC 6.3.2.10, 6.3.2.15
   H(+) + UDP-N-acetylmuramoyl-L-alanyl-D-glutamyl-6-carboxy-L-lysyl-D-alanyl-D-alanine + ADP + phosphate <-> UDP-N-acetylmuramoyl-L-alanyl-D-gamma-glutamyl-meso-2,6-diaminoheptanedioate(4-) + ATP + D-alanyl-D-alanine  (intracellular)
   Genes: AZOLI_2126 or MetaCyc_GJAA_1963_MONOMER

2. D-alanine:D-alanine ligase (ADP-forming) (MNXR614_i), EC 6.3.2.4
   H(+) + D-alanyl-D-alanine + ADP + phosphate <-> 2 D-alanine zwitterion + ATP  (intracellular)
   Genes: AZOLI_2134 or MetaCyc_GJAA_1971_MONOMER

3. UDP-N-acetylmuramoyl-L-alanyl-D-glutamyl-L-lysine:alanyl-D-alanine ligase (ADP-forming) (MNXR56012_i), EC 6.3.2.10
   H(+) + ADP + UDP-N-acetyl-alpha-D-muramoyl-L-alanyl-gamma-D-glutamyl-L-lysyl-D-alanyl-D-alanine + phosphate <-> ATP + D-alanyl-D-alanine + UDP-N-acetylmuramoyl-L-alanyl-D-gamma-glutamyl-L-lysine(3-)  (intracellular)
   Genes: AZOLI_2126

4. UDP-N-acetylmuramoyl-L-alanyl-D-glutamate:(L)-meso-2,6-diaminoheptanedioate gamma-ligase (ADP-forming) (MNXR5186_i), EC 6.3.2.13
   H(+) + UDP-N-acetylmuramoyl-L-alanyl-D-gamma-glutamyl-meso-2,6-diaminoheptanedioate(4-) + ADP + phosphate <-> ATP + meso-2,6-diaminopimelic acid dizwitterion + UDP-N-acetylmuramoyl-L-alanyl-D-glutamate(4-)  (intracellular)
   Genes: AZOLI_2125 or MetaCyc_GJAA_1962_MONOMER

5. UDP-N-acetylmuramoyl-L-alanine:D-glutamate ligase(ADP-forming) (MNXR5205_i), EC 6.3.2.9
   H(+) + ADP + phosphate + UDP-N-acetylmuramoyl-L-alanyl-D-glutamate(4-) <-> UDP-N-acetylmuramoyl-L-alaninate(3-) + ATP + D-glutamate  (intracellular)
   Genes: AZOLI_2128 or MetaCyc_GJAA_1965_MONOMER

6. UDP-N-acetylmuramate:L-alanine ligase (ADP-forming) (MNXR55986_i), EC 6.3.2.8
   H(+) + UDP-N-acetylmuramoyl-L-alaninate(3-) + ADP + phosphate <-> ATP + L-alanine zwitterion + UDP-N-acetyl-alpha-D-muramate  (intracellular)
   Genes: AZOLI_2132 or MetaCyc_GJAA_1969_MONOMER

7. UDP-N-acetylmuramate:NADP+ oxidoreductase (MNXR56251_i), EC 1.1.1.158
   H(+) + NADH(2-) + UDP-N-acetyl-3-O-(1-carboxylatovinyl)-alpha-D-glucosamine <-> UDP-N-acetyl-alpha-D-muramate + NAD(+)  (intracellular)
   Genes: AZOLI_2133

8. UDP-N-acetylmuramate:NADP+ oxidoreductase (MNXR55988_i), EC 1.1.1.158
   H(+) + UDP-N-acetyl-3-O-(1-carboxylatovinyl)-alpha-D-glucosamine + NADPH <-> NADP(+) + UDP-N-acetyl-alpha-D-muramate  (intracellular)
   Genes: AZOLI_2133 or MetaCyc_GJAA_1970_MONOMER

9. undecaprenyl-diphosphate phosphohydrolase (MNXR56541_i), EC 3.6.1.27
   H2O + Undecaprenyl diphosphate <-> H(+) + ditrans,octacis-undecaprenyl phosphate + phosphate  (intracellular)
   Genes: AZOLI_2886

10. UDPMurAc(oyl-L-Ala-D-gamma-Glu-L-Lys-D-Ala-D-Ala):undecaprenyl-phosphate phospho-N-acetylmuramoyl-pentapeptide-transferase (MNXR59903_i), EC 2.7.8.13
   undecaprenyldiphosphonato-N-acetylmuramoyl-L-alanyl-D-gamma-glutamyl-L-lysyl-D-alanyl-D-alanine + UMP(2-) <-> UDP-N-acetyl-alpha-D-muramoyl-L-alanyl-gamma-D-glutamyl-L-lysyl-D-alanyl-D-alanine + ditrans,octacis-undecaprenyl phosphate  (intracellular)
   Genes: AZOLI_2127

11. UDP-N-acetylmuramoyl-L-alanyl-gamma-D-glutamyl-meso-2,6-diaminopimeloyl-D-alanyl-D-alanine:undecaprenyl-phosphate phospho-N-acetylmuramoyl-pentapeptide-transferase (MNXR36199_i), EC 2.7.8.13
   UDP-N-acetylmuramoyl-L-alanyl-D-glutamyl-6-carboxy-L-lysyl-D-alanyl-D-alanine + ditrans,octacis-undecaprenyl phosphate <-> N-acetylmuramoyl-L-alanyl-D-glutamyl-meso-2,6-diaminopimelyl-D-alanyl-D-alanine-diphosphoundecaprenol + UMP(2-)  (intracellular)
   Genes: AZOLI_2127 or MetaCyc_GJAA_1964_MONOMER or MetaCyc_GJAA_2095_MONOMER

12. UDP-N-acetyl-D-glucosamine:undecaprenyl-diphospho-N-acetylmuramoyl-L-alanyl-gamma-D-glutamyl-meso-2,6-diaminopimeloyl-D-alanyl-D-alanine 4-beta-N-acetylglucosaminlytransferase (MNXR55985_i), EC 2.4.1.227
   H(+) + N-acetylmuramoyl-L-alanyl-D-glutamyl-meso-2,6-diaminopimelyl-D-alanyl-D-alanine-diphosphoundecaprenyl-N-acetylglucosamine + UDP <-> N-acetylmuramoyl-L-alanyl-D-glutamyl-meso-2,6-diaminopimelyl-D-alanyl-D-alanine-diphosphoundecaprenol + UDP-N-acetyl-alpha-D-glucosamine(2-)  (intracellular)
   Genes: AZOLI_2130 or MetaCyc_GJAA_3510_MONOMER or MetaCyc_GJAA_1967_MONOMER

13. Phosphoenolpyruvate:UDP-N-acetyl-D-glucosamine 1-carboxyvinyl-transferase (MNXR55980_i), EC 2.5.1.7
   UDP-N-acetyl-alpha-D-glucosamine(2-) + phosphoenolpyruvate <-> UDP-N-acetyl-3-O-(1-carboxylatovinyl)-alpha-D-glucosamine + phosphate  (intracellular)
   Genes: AZOLI_2260 or MetaCyc_GJAA_2089_MONOMER

14. UDP-N-acetyl-D-glucosamine:N-acetyl-alpha-D-muramyl(oyl-L-Ala-gamma-D-Glu-L-Lys-D-Ala-D-Ala)-diphosphoundecaprenol 4-beta-N-acetylglucosaminlytransferase (MNXR55984_i), EC 2.4.1.227
   H(+) + undecaprenyldiphosphonato-N-acetyl-(N-acetylglucosaminyl)muramoyl-L-alanyl-gamma-D-glutamyl-L-lysyl-D-alanyl-D-alanine + UDP <-> undecaprenyldiphosphonato-N-acetylmuramoyl-L-alanyl-D-gamma-glutamyl-L-lysyl-D-alanyl-D-alanine + UDP-N-acetyl-alpha-D-glucosamine(2-)  (intracellular)
   Genes: AZOLI_2130 or MetaCyc_GJAA_3510_MONOMER or MetaCyc_GJAA_1967_MONOMER